Path2Models BMID000000142607: Cyanoamino acid metabolism
Organism: Bifidobacterium breve (strain NCIMB 8807 / UCC2003)
5 reactions and 3 genes.
The model assigns no subsystems; reactions are grouped by the KEGG pathway of their KEGG reaction, so a group may be only a fragment of its pathway. Arrows are two-way because the pipeline did not curate directions.

1. RXN-5341.c (MNXR22682_i), EC 3.2.1.21
   H2O + linamarin <=> beta-D-glucose + 2-hydroxy-2-methylpropanenitrile  (intracellular)
   Genes: Bbr_1442 or Bbr_1903 or Bbr_1907

2. RXN-9674.c (MNXR23958_i), EC 3.2.1.21
   beta-D-glucose + (2R)-2-hydroxy-2-methylbutanenitrile <=> lotaustralin + H2O  (intracellular)
   Genes: Bbr_1442 or Bbr_1903 or Bbr_1907

3. RXN-9588.c (MNXR12066_i), EC 3.2.1.-, 3.2.1.21
   H2O + dhurrin <=> beta-D-glucose + (S)-4-hydroxymandelonitrile  (intracellular)
   Genes: Bbr_1442 or Bbr_1903 or Bbr_1907

4. amygdalin beta-glucosidase (MNXR8496_i), EC 3.2.1.117, 3.2.1.21
   H2O + (R)-amygdalin <=> (R)-prunasin + D-glucopyranose  (intracellular)
   Genes: Bbr_1442 or Bbr_1903 or Bbr_1907

5. (R)-Prunasin beta-D-glucohydrolase (MNXR8497_i), EC 3.2.1.118, 3.2.1.21
   H2O + (R)-prunasin <=> mandelonitrile + D-glucopyranose  (intracellular)
   Genes: Bbr_1442 or Bbr_1903 or Bbr_1907

Genes: Bbr_1442, Bbr_1903, Bbr_1907